Pathway: Starch and sucrose metabolism - Parageobacillus thermoglucosidasius DSM 2542
KEGG pathway ptl00500
Organism: Parageobacillus thermoglucosidasius DSM 2542 (Prokaryotes > Bacteria > Bacilli > Parageobacillus)
Projected from a reference pathway through KEGG orthologs, so not all of it need apply to this organism.
Class: Metabolism > Carbohydrate metabolism

Glycogen biosynthesis, glucose-1P => glycogen/starch (module M00854, complete in this genome):
1. D-Glucose 1-phosphate => UDP-glucose. UTP + D-Glucose 1-phosphate <=> Diphosphate + UDP-glucose (R00289, EC 2.7.7.9). Catalysed by UTP--glucose-1-phosphate uridylyltransferase: AOT13_03970.
2. UDP-glucose => Amylose. Reaction R00292. No gene is listed for this step.
3. From the substrate of step 1: D-Glucose 1-phosphate => ADP-glucose. ATP + D-Glucose 1-phosphate <=> Diphosphate + ADP-glucose (R00948, EC 2.7.7.27). Catalysed by glucose-1-phosphate adenylyltransferase: AOT13_18715, glgC (AOT13_18720).
4. ADP-glucose => Amylose. ADP-glucose + Amylose <=> ADP + Amylose (R02421, EC 2.4.1.21). Catalysed by starch synthase: AOT13_18710.
5. Amylose <=> Starch (R02110, EC 2.4.1.18). Catalysed by 1,4-alpha-glucan branching enzyme: AOT13_18725.

Glycogen degradation, glycogen => glucose-6P (module M00855, partly present):
1. Starch => D-Glucose 1-phosphate. Starch + Orthophosphate <=> Amylose + D-Glucose 1-phosphate (R02111, EC 2.4.1.1). Catalysed by glycogen phosphorylase: AOT13_18705; pullulanase: AOT13_18450.
2. D-Glucose 1-phosphate <=> D-Glucose 6-phosphate (R08639, EC 5.4.2.2). Catalysed by phosphoglucomutase: AOT13_06360; phosphomannomutase / phosphoglucomutase: AOT13_12380.

Further reactions:
- D-Glucose => D-Glucose 6-phosphate. ATP + D-Glucose <=> ADP + D-Glucose 6-phosphate (R00299, EC 2.7.1.2). Catalysed by glucokinase: AOT13_16700.
- D-Glucose 6-phosphate <=> D-Fructose 6-phosphate (R00771, EC 5.3.1.9). Catalysed by glucose-6-phosphate isomerase: AOT13_00055, AOT13_07035.
- alpha,alpha'-Trehalose 6-phosphate => D-Glucose + D-Glucose 6-phosphate. H2O + alpha,alpha'-Trehalose 6-phosphate <=> D-Glucose + D-Glucose 6-phosphate (R00837, EC 3.2.1.122, 3.2.1.93). Catalysed by trehalose-6-phosphate hydrolase: AOT13_12560; maltose-6'-phosphate glucosidase: AOT13_05255.
- alpha,alpha-Trehalose => alpha,alpha'-Trehalose 6-phosphate. alpha,alpha-Trehalose + Protein N(pi)-phospho-L-histidine <=> alpha,alpha'-Trehalose 6-phosphate + Protein histidine (R02780, EC 2.7.1.201). Catalysed by sugar PTS system EIIA component: AOT13_03400, AOT13_05270; trehalose PTS system EIIBC or EIIBCA component: AOT13_12555.
- Cellobiose => 6-Phospho-beta-D-glucosyl-(1,4)-D-glucose. Protein N(pi)-phospho-L-histidine + Cellobiose <=> Protein histidine + 6-Phospho-beta-D-glucosyl-(1,4)-D-glucose (R11172, EC 2.7.1.205). Catalysed by cellobiose PTS system EIIA component: AOT13_11630, AOT13_15125; cellobiose PTS system EIIB component: AOT13_11625, celB (AOT13_15120); cellobiose PTS system EIIC component: AOT13_11635, celD (AOT13_15110).
- 6-Phospho-beta-D-glucosyl-(1,4)-D-glucose => D-Glucose 6-phosphate + D-Glucose. 6-Phospho-beta-D-glucosyl-(1,4)-D-glucose + H2O <=> D-Glucose + D-Glucose 6-phosphate (R00839, EC 3.2.1.86). Catalysed by 6-phospho-beta-glucosidase: AOT13_01760, AOT13_11640, AOT13_15105.
- Starch <=> Dextrin + Maltose (R02112, EC 3.2.1.133). Catalysed by cyclomaltodextrinase / maltogenic alpha-amylase / neopullulanase: AOT13_07005.
- Maltose => D-Glucose. Maltose + H2O <=> 2 D-Glucose (R00028, EC 3.2.1.20). Catalysed by alpha-glucosidase: AOT13_06545.
- Maltose => Maltose 6'-phosphate. Protein N(pi)-phospho-L-histidine + Maltose <=> Protein histidine + Maltose 6'-phosphate (R04111, EC 2.7.1.208). Catalysed by alpha-glucoside PTS system EIICB component: AOT13_05250; sugar PTS system EIIA component: AOT13_03400, AOT13_05270.
- Maltose 6'-phosphate => D-Glucose + D-Glucose 6-phosphate. H2O + Maltose 6'-phosphate <=> D-Glucose + D-Glucose 6-phosphate (R00838, EC 3.2.1.122). Catalysed by maltose-6'-phosphate glucosidase: AOT13_05255.
- Dextrin => D-Glucose. Dextrin + H2O <=> D-Glucose + Dextrin (R01791, EC 3.2.1.10). Catalysed by oligo-1,6-glucosidase: AOT13_06350, AOT13_07860.
- Cyclomaltodextrin => Maltodextrin. Cyclomaltodextrin + H2O <=> Maltodextrin (R03122, EC 3.2.1.54). Catalysed by cyclomaltodextrinase / maltogenic alpha-amylase / neopullulanase: AOT13_07005.
- Maltodextrin => Maltose. Maltodextrin + H2O <=> Maltose (R11262, EC 3.2.1.133). Catalysed by cyclomaltodextrinase / maltogenic alpha-amylase / neopullulanase: AOT13_07005.
- Sucrose => D-Glucose + D-Fructose. Sucrose + H2O <=> D-Fructose + D-Glucose (R00801, EC 3.2.1.10, 3.2.1.20, 3.2.1.26). Catalysed by oligo-1,6-glucosidase: AOT13_06350, AOT13_07860; alpha-glucosidase: AOT13_06545; beta-fructofuranosidase: AOT13_03415.
- D-Fructose => D-Fructose 6-phosphate. ATP + D-Fructose <=> ADP + D-Fructose 6-phosphate (R00760, EC 2.7.1.4). Catalysed by fructokinase: AOT13_01655.
- Sucrose => Sucrose 6-phosphate. Sucrose + Protein N(pi)-phospho-L-histidine <=> Sucrose 6-phosphate + Protein histidine (R00811, EC 2.7.1.211). Catalysed by sucrose PTS system EIIBCA or EIIBC component: AOT13_03410, AOT13_11075.
- Sucrose 6-phosphate => D-Fructose + D-Glucose 6-phosphate. Sucrose 6-phosphate + H2O <=> D-Fructose + D-Glucose 6-phosphate (R03921, EC 3.2.1.26). Catalysed by beta-fructofuranosidase: AOT13_03415.
- Isomaltose => D-Glucose. Isomaltose + H2O <=> alpha-D-Glucose + D-Glucose (R01718, EC 3.2.1.10). Catalysed by oligo-1,6-glucosidase: AOT13_06350, AOT13_07860.

Modules complete in this genome:
- Glycogen biosynthesis, glucose-1P => glycogen/starch (M00854)
